A KEGG organism pathway
Organism: Pontibacillus sp. ALD_SL1 (Prokaryotes > Bacteria > Bacilli > Pontibacillus)
Genes are placed on KEGG's reference pathway by orthology. The organism may not use every step.
Only part of this genome's gene assignments is listed here.

## Reactions
  L-Tyrosine <=> 3-(4-Hydroxyphenyl)pyruvate. L-Tyrosine + 2-Oxoglutarate <=> 3-(4-Hydroxyphenyl)pyruvate + L-Glutamate (R00734, EC 2.6.1.1). Catalysed by aspartate aminotransferase: IMZ31_09940.

Name of this pathway: Novobiocin biosynthesis - Pontibacillus sp. ALD_SL1
KEGG pathway pona00401
Class: Metabolism > Biosynthesis of other secondary metabolites
